One subsystem of Lactobacillus delbrueckii subsp. bulgaricus (Tjmoutinho/Lactobacillus), a genome-scale metabolic model of Lactobacillus delbrueckii subsp. bulgaricus: 3 reactions and 5 genes.
The model file names no subsystems; reactions are grouped by the subsystem or pathway that their identifiers have in BiGG, VMH, KEGG or MetaCyc, so a group may be only a fragment of its pathway.

- NAD + trans-3-Chloro-2-propene-1-ol <=> NADH + H+ + 3-Chloroallyl aldehyde in the cytosol. trans-3-Chloro-2-propene-1-ol:NAD+ oxidoreductase (EC 1.1.1.1), encoded by 1585_._15_._peg_._1129 or 1585_._15_._peg_._1139 or 1585_._15_._peg_._1140 or 1585_._15_._peg_._1141.
- NAD + cis-3-Chloro-2-propene-1-ol <=> NADH + H+ + cis-3-Chloroallyl aldehyde in the cytosol. cis-3-Chloro-2-propene-1-ol:NAD+ oxidoreductase (EC 1.1.1.1), encoded by 1585_._15_._peg_._1129 or 1585_._15_._peg_._1139 or 1585_._15_._peg_._1140 or 1585_._15_._peg_._1141.
- H2O + Dichloromethane <=> Formaldehyde + 2 H+ + 2 Cl- in the cytosol. dichloromethane chloride-lyase (adding H2O; chloride-hydrolysing; formaldehyde-forming) (EC 4.5.1.3), encoded by 1585_._15_._peg_._215.

Subsystem: Chloroalkane and chloroalkene degradation